Cardiolipin Biosynthesis CL(i-12:0/15:0/i-15:0/22:0) (SMP0232509)

Organism: Homo sapiens
Category: Metabolite Pathway / Metabolic

Summary:
Cardiolipin (CL) is an important component of the inner mitochondrial membrane where it constitutes about 20% of the total lipid composition. It is essential for the optimal function of numerous enzymes that are involved in mitochondrial energy metabolism (Wikipedia). Cardiolipin biosynthesis occurs mainly in the mitochondria, but there also exists an alternative synthesis route for CDP-diacylglycerol that takes place in the endoplasmic reticulum. This second route may supplement this pathway. All membrane-localized enzymes are coloured dark green in the image. First, dihydroxyacetone phosphate (or glycerone phosphate) from glycolysis is used by the cytosolic enzyme glycerol-3-phosphate dehydrogenase [NAD(+)] to synthesize sn-glycerol 3-phosphate. Second, the mitochondrial outer membrane enzyme glycerol-3-phosphate acyltransferase esterifies an acyl-group to the sn-1 position of sn-glycerol 3-phosphate to form 1-acyl-sn-glycerol 3-phosphate (lysophosphatidic acid or LPA). Third, the enzyme 1-acyl-sn-glycerol-3-phosphate acyltransferase converts LPA into phosphatidic acid (PA or 1,2-diacyl-sn-glycerol 3-phosphate) by esterifying an acyl-group to the sn-2 position of the glycerol backbone. PA is then transferred to the inner mitochondrial membrane to continue cardiolipin synthesis. Fourth, magnesium-dependent phosphatidate cytidylyltransferase catalyzes the conversion of PA into CDP-diacylglycerol. Fifth, CDP-diacylglycerol--glycerol-3-phosphate 3-phosphatidyltransferase synthesizes phosphatidylglycerophosphate (PGP). Sixth, phosphatidylglycerophosphatase and protein-tyrosine phosphatase dephosphorylates PGP to form phosphatidylglycerol (PG). Last, cardiolipin synthase catalyzes the synthesis of cardiolipin by transferring a phosphatidyl group from a second CDP-diacylglycerol to PG. It requires a divalent metal cation cofactor.

Reactions among these elements:
1. Dihydroxyacetone phosphate + NADH => Glycerol 3-phosphate + NAD; catalyst: Glycerol-3-phosphate dehydrogenase [NAD(+)], cytoplasmic (GPD1)
2. Isododecanoyl-CoA + Glycerol 3-phosphate => Coenzyme A + LysoPA(i-12:0/0:0); catalyst: Glycerol-3-phosphate acyltransferase (GPAM)

Proteins:
Glycerol-3-phosphate dehydrogenase [NAD(+)], cytoplasmic (GPD1, P21695); 1-Acyl-sn-glycerol-3-phosphate acyltransferase epsilon (AGPAT5, Q9NUQ2); Phosphatidate cytidylyltransferase 2 (CDS2, O95674); CDP-diacylglycerol--glycerol-3-phosphate 3-phosphatidyltransferase, mitochondrial (PGS1, Q32NB8); Phosphatidylglycerophosphatase and protein-tyrosine phosphatase 1 (PTPMT1, Q8WUK0); Cardiolipin synthase (CRLS1, Q9UJA2); Glycerol-3-phosphate acyltransferase

Genes in the diagram:
GPAM

Metabolites:
Coenzyme A; Cytidine monophosphate; Cytidine triphosphate; Dihydroxyacetone phosphate; Glycerol 3-phosphate; Hydrogen Ion; Isododecanoyl-CoA; LysoPA(i-12:0/0:0); NAD; NADH; Pentadecanoyl-CoA; PG(16:0/16:0); Phosphate; Pyrophosphate; Water

References:
PMID 16678169, PMID 21173190, PMID 22409430, PMID 18238778, PMID 24549054, PMID 7772607, PMID 14702039, PMID 17974005